One subsystem of AGORA2 Escherichia coli 2872000, a genome-scale metabolic model of Escherichia coli 2872000, version 2.01: 12 reactions and 7 genes.

- N-Acetyl-D-galactosaminyl-1,4-beta-N-acetylneuraminyl-2,3-alpha-D- galactosyl-1,4-beta-D-glucosylceramide + Water ⇌ N-acetylneuraminate + GA2 in the cytosol. N-Acetyl-D-galactosaminyl-(N-acetylneuraminyl)-D-galactosyl-D-glucosylceramide Hydrolase, encoded by WP_000871505.1.
- beta-D-Galactosyl-1,4-beta-D-glucosylceramide + N-acetylneuraminate ⇌ alpha-N-acetylneuraminosyl-(2->3)-beta-D-galactosyl-(1->4)-beta-D-glucosylceramide(1-) + Water in the cytosol. (N-Acetylneuraminyl)-D-galactosyl-D-glucosylceramide hydrolase, encoded by WP_000871505.1.
- beta-D-Galactosyl-1,4-beta-D-glucosylceramide + Water ⇌ D-Galactose + D-glucosyl-N-acylsphingosine in the cytosol. beta-D-Galactosyl-1,4-beta-D-glucosylceramide galactohydrolase, encoded by WP_001704830.1 or EC2872000_RS01965.
- beta-D-Galactosyl-1,4-beta-D-glucosylceramide + Water ⇌ beta D-Galactose + D-glucosyl-N-acylsphingosine in the cytosol. beta-D-Galactosyl-1,4-beta-D-glucosylceramide galactohydrolase, encoded by WP_001704830.1 or EC2872000_RS01965.
- ceramide 1-phosphate(2-) + Water → N-acylsphingosine + hydrogenphosphate in the cytosol. Phosphatidate Phosphatase (EC 3.1.3.4), encoded by WP_001299673.1.
- N-acylsphingosine + Phosphatidylcholine → diglyceride + sphingomyelin betaine in the cytosol. Sphingomyelin Synthase (Homo Sapiens), encoded by WP_000461657.1. MetaNetX MNXR104453.
- Water + sphingosine 1-phosphate(1-) → hydrogenphosphate + sphingosine(1+) in the cytosol. Phosphatidate Phosphatase (EC 3.1.3.4), encoded by WP_001299673.1.
- N-acetylneuraminosyl-D-galactosyl-N-acetyl-D-galactosaminyl-(N-acetylneuraminosyl)-D-galactosyl-D-glucosylceramide dianion + Water → N-acetylneuraminate + ganglioside GM1 in the cytosol. Sialidase, Cytosol (Neu2), encoded by WP_000871505.1.
- proton + Palmitoyl-CoA (n-C16:0CoA) + L-serine → (2S)-1-hydroxy-3-oxooctadecan-2-aminium + Carbon dioxide + Coenzyme A in the cytosol. Serine C-Palmitoyltransferase (EC 2.3.1.50), encoded by WP_000184868.1. KEGG R01281; MetaNetX MNXR104347.
- Water + (2S,3R)-2-azaniumyl-3-hydroxyoctadecyl phosphate → hydrogenphosphate + sphinganine(1+) in the cytosol. 3-Sn-Phosphatidate Phosphohydrolase Sphingolipid Metabolism (EC 3.1.3.4), encoded by WP_001299673.1.
- N-methylethanolaminium phosphate(1-) + S-Adenosyl-L-methionine ⇌ Phosphodimethylethanolamine + S-Adenosyl-L-homocysteine + 2 proton in the cytosol. S-Adenosyl-L-Methionine:Methylethanolamine Phosphate N-Methyltransferase (EC 2.1.1.103), encoded by WP_000139041.1. KEGG R06868; MetaNetX MNXR105385.
- Phosphodimethylethanolamine + S-Adenosyl-L-methionine ⇌ S-Adenosyl-L-homocysteine + choline phosphate(1-) in the cytosol. S-Adenosyl-L-Methionine:Phosphodimethylethanolamine N-Methyltransferase (EC 2.1.1.103), encoded by WP_000139041.1. KEGG R06869; MetaNetX MNXR105386.

Genes: WP_000871505.1, WP_001704830.1, EC2872000_RS01965, WP_001299673.1, WP_000184868.1, WP_000461657.1, WP_000139041.1

Subsystem: Sphingolipid metabolism